Glycine, serine, alanine, and threonine metabolism in Lactococcus lactis subsp lactis IO 1
Subsystem of AGORA2 Lactococcus lactis subsp lactis IO 1, a genome-scale metabolic model of Lactococcus lactis subsp lactis IO 1, version 2.01. It holds 11 reactions and 11 genes.
Reactions are grouped by the subsystem they have in other AGORA2 strains.

- L-aspartate + ATP -> 4-Phospho-L-aspartate + ADP in the cytoplasm. aspartate kinase, irreversible, encoded by 1046624.4.701.peg.
- L-Aspartate 4-semialdehyde + NADP+ + phosphate <-> 4-Phospho-L-aspartate + H+ + NADPH in the cytoplasm. aspartate-semialdehyde dehydrogenase (EC 1.2.1.11), encoded by 1046624.4.1610_2.peg.
- L-homoserine + NAD+ <-> L-Aspartate 4-semialdehyde + H+ + NADH in the cytoplasm. homoserine dehydrogenase (NADH) (EC 1.1.1.3), encoded by 1046624.4.1105.peg.
- L-homoserine + NADP+ <-> L-Aspartate 4-semialdehyde + H+ + NADPH in the cytoplasm. homoserine dehydrogenase (NADPH) (EC 1.1.1.3), encoded by 1046624.4.1105.peg.
- ATP + L-homoserine -> ADP + H+ + O-phosphonato-L-homoserine(2-) in the cytoplasm. homoserine kinase (EC 2.7.1.39), encoded by 1046624.4.1106_6.peg.
- H2O + O-phosphonato-L-homoserine(2-) -> phosphate + L-threonine in the cytoplasm. Threonine Synthase (EC 4.2.3.1), encoded by 1046624.4.2174.peg.
- L-threonine -> 2-Oxobutanoate + Ammonium in the cytoplasm. L-Threonine Deaminase (EC 4.3.1.19), encoded by 1046624.4.1165_1.peg.
- 3-Phospho-D-glycerate + NAD+ <-> 3-phosphonatooxypyruvate(3-) + H+ + NADH in the cytoplasm. 3-Phospho-D-glycerateNAD+ 2-oxidoreductase (EC 1.1.1.95), encoded by 1046624.4.2062.peg or 1046624.4.517.peg.
- 3-phosphonatooxypyruvate(3-) + L-glutamate -> 2-Oxoglutarate + O-Phospho-L-serine in the cytoplasm. Phosphoserine Transaminase (EC 2.6.1.52), encoded by 1046624.4.516_2.peg.
- H2O + O-Phospho-L-serine -> phosphate + L-serine in the cytoplasm. Phosphoserine Phosphatase (L-Serine) (EC 3.1.3.3), encoded by 1046624.4.518_4.peg.
- L-serine + 5,6,7,8-Tetrahydrofolate <-> Glycine + H2O + 5,10-Methylenetetrahydrofolate in the cytoplasm. Glycine Hydroxymethyltransferase, Reversible (EC 2.1.2.1), encoded by 1046624.4.514.peg.